One subsystem of Staphylococcus_aureus_subsp._aureus_MRSA252_SEED_model (yw595/SEED), a genome-scale metabolic model of Staphylococcus aureus subsp. aureus MRSA252: 3 reactions and 1 gene.

1. Arbutin 6-phosphate glucohydrolase, EC 3.2.1.86
   H2O + Arbutin-6P <-> Quinol + beta-D-Glucose 6-phosphate  (cytosol)
   Genes: peg.250

2. Salicin 6-phosphate glucohydrolase, EC 3.2.1.86
   H2O + Salicin-6P <-> beta-D-Glucose 6-phosphate + Saligenin  (cytosol)
   Genes: peg.250

3. beta-D-Glucoside glucohydrolase, EC 3.2.1.21
   H2O + CELB <-> 2 beta-D-Glucose  (cytosol)
   Genes: peg.250

Subsystem: Beta-Glucoside Metabolism